# Cardiolipin Biosynthesis CL(8:0/15:0/i-18:0/i-22:0) (SMP0231928)

Organism: Homo sapiens
Category: Metabolite Pathway / Metabolic

## Reactions among these elements
1. Dihydroxyacetone phosphate + NADH => Glycerol 3-phosphate + NAD; catalysed by Glycerol-3-phosphate dehydrogenase [NAD(+)], cytoplasmic (GPD1)
2. Octanoyl-CoA + Glycerol 3-phosphate => Coenzyme A + LysoPA(8:0/0:0); catalysed by Glycerol-3-phosphate acyltransferase (GPAM)
3. LysoPA(8:0/0:0) + Pentadecanoyl-CoA => Coenzyme A + PA(8:0/15:0); catalysed by 1-Acyl-sn-glycerol-3-phosphate acyltransferase epsilon

## Proteins
Glycerol-3-phosphate dehydrogenase [NAD(+)], cytoplasmic (GPD1, P21695); 1-Acyl-sn-glycerol-3-phosphate acyltransferase epsilon (AGPAT5, Q9NUQ2); Phosphatidate cytidylyltransferase 2 (CDS2, O95674); CDP-diacylglycerol--glycerol-3-phosphate 3-phosphatidyltransferase, mitochondrial (PGS1, Q32NB8); Phosphatidylglycerophosphatase and protein-tyrosine phosphatase 1 (PTPMT1, Q8WUK0); Cardiolipin synthase (CRLS1, Q9UJA2); Glycerol-3-phosphate acyltransferase

## Genes in the diagram
GPAM

## Metabolites
CDP-DG(i-18:0/i-22:0); Coenzyme A; Cytidine monophosphate; Cytidine triphosphate; Dihydroxyacetone phosphate; Glycerol 3-phosphate; Hydrogen Ion; LysoPA(8:0/0:0); NAD; NADH; Octanoyl-CoA; PA(8:0/15:0); Pentadecanoyl-CoA; PG(16:0/16:0); Phosphate; Pyrophosphate; Water

## Description
Cardiolipin (CL) is an important component of the inner mitochondrial membrane where it constitutes about 20% of the total lipid composition. It is essential for the optimal function of numerous enzymes that are involved in mitochondrial energy metabolism (Wikipedia). Cardiolipin biosynthesis occurs mainly in the mitochondria, but there also exists an alternative synthesis route for CDP-diacylglycerol that takes place in the endoplasmic reticulum. This second route may supplement this pathway. All membrane-localized enzymes are coloured dark green in the image. First, dihydroxyacetone phosphate (or glycerone phosphate) from glycolysis is used by the cytosolic enzyme glycerol-3-phosphate dehydrogenase [NAD(+)] to synthesize sn-glycerol 3-phosphate. Second, the mitochondrial outer membrane enzyme glycerol-3-phosphate acyltransferase esterifies an acyl-group to the sn-1 position of sn-glycerol 3-phosphate to form 1-acyl-sn-glycerol 3-phosphate (lysophosphatidic acid or LPA). Third, the enzyme 1-acyl-sn-glycerol-3-phosphate acyltransferase converts LPA into phosphatidic acid (PA or 1,2-diacyl-sn-glycerol 3-phosphate) by esterifying an acyl-group to the sn-2 position of the glycerol backbone. PA is then transferred to the inner mitochondrial membrane to continue cardiolipin synthesis. Fourth, magnesium-dependent phosphatidate cytidylyltransferase catalyzes the conversion of PA into CDP-diacylglycerol. Fifth, CDP-diacylglycerol--glycerol-3-phosphate 3-phosphatidyltransferase synthesizes phosphatidylglycerophosphate (PGP). Sixth, phosphatidylglycerophosphatase and protein-tyrosine phosphatase dephosphorylates PGP to form phosphatidylglycerol (PG). Last, cardiolipin synthase catalyzes the synthesis of cardiolipin by transferring a phosphatidyl group from a second CDP-diacylglycerol to PG. It requires a divalent metal cation cofactor.

## References
PMID 24549054, PMID 7772607, PMID 14702039, PMID 17974005, PMID 15164054, PMID 10997877